Microbial metabolism in diverse environments - Haemophilus ducreyi
KEGG pathway hdu01120
Organism: Haemophilus ducreyi (Prokaryotes > Bacteria > other Gammaproteobacteria > Haemophilus)
Projected from a reference pathway through KEGG orthologs, so not all of it need apply to this organism.
Class: Pathway map

[Pentose phosphate pathway (Pentose phosphate cycle) (module M00004, complete in this genome)]
1. beta-D-Glucose 6-phosphate <=> D-Glucono-1,5-lactone 6-phosphate. beta-D-Glucose 6-phosphate + NADP+ <=> D-Glucono-1,5-lactone 6-phosphate + NADPH + H+ (R02736, EC 1.1.1.363, 1.1.1.49). Catalysed by glucose-6-phosphate 1-dehydrogenase: zwf (HD_0838). Alternatively: beta-D-Glucose 6-phosphate + NAD+ <=> D-Glucono-1,5-lactone 6-phosphate + NADH + H+ (R10907, EC 1.1.1.363). Catalysed by glucose-6-phosphate 1-dehydrogenase: zwf.
2. D-Glucono-1,5-lactone 6-phosphate <=> 6-Phospho-D-gluconate. D-Glucono-1,5-lactone 6-phosphate + H2O <=> 6-Phospho-D-gluconate (R02035, EC 3.1.1.31). Catalysed by 6-phosphogluconolactonase: pgl (HD_0836).
3. 6-Phospho-D-gluconate <=> D-Ribulose 5-phosphate. 6-Phospho-D-gluconate + NADP+ <=> D-Ribulose 5-phosphate + CO2 + NADPH + H+ (R01528, EC 1.1.1.44). Catalysed by 6-phosphogluconate dehydrogenase: gnd (HD_0833). Alternatively: 6-Phospho-D-gluconate + NAD+ <=> D-Ribulose 5-phosphate + CO2 + NADH + H+ (R10221, EC 1.1.1.343). Catalysed by 6-phosphogluconate dehydrogenase: gnd.
4. D-Ribulose 5-phosphate <=> D-Xylulose 5-phosphate (R01529, EC 5.1.3.1). Catalysed by ribulose-phosphate 3-epimerase: rpe (HD_1929).
5. From the product of step 3: D-Ribulose 5-phosphate <=> D-Ribose 5-phosphate. D-Ribose 5-phosphate <=> D-Ribulose 5-phosphate (R01056, EC 5.3.1.6). Catalysed by ribose 5-phosphate isomerase A: rpiA (HD_0199).
6. D-Ribose 5-phosphate + D-Xylulose 5-phosphate <=> Sedoheptulose 7-phosphate + D-Glyceraldehyde 3-phosphate. Sedoheptulose 7-phosphate + D-Glyceraldehyde 3-phosphate <=> D-Ribose 5-phosphate + D-Xylulose 5-phosphate (R01641, EC 2.2.1.1). Catalysed by transketolase: tktA (HD_1723).
7. Sedoheptulose 7-phosphate + D-Glyceraldehyde 3-phosphate <=> D-Erythrose 4-phosphate + D-Fructose 6-phosphate (R08575, EC 2.2.1.2). Catalysed by transaldolase: tal (HD_0310).
8. D-Erythrose 4-phosphate + D-Xylulose 5-phosphate <=> D-Fructose 6-phosphate + D-Glyceraldehyde 3-phosphate. D-Fructose 6-phosphate + D-Glyceraldehyde 3-phosphate <=> D-Erythrose 4-phosphate + D-Xylulose 5-phosphate (R01067, EC 2.2.1.1). Catalysed by transketolase: tktA.
9. D-Fructose 6-phosphate <=> alpha-D-Glucose 6-phosphate. alpha-D-Glucose 6-phosphate <=> D-Fructose 6-phosphate (R13199, EC 5.3.1.9). Catalysed by glucose-6-phosphate isomerase: pgi (HD_0418).
10. alpha-D-Glucose 6-phosphate <=> beta-D-Glucose 6-phosphate (R02739, EC 5.3.1.9). Catalysed by glucose-6-phosphate isomerase: pgi.

[Ascorbate degradation, ascorbate => D-xylulose-5P (module M00550, complete in this genome)]
1. Ascorbate <=> L-Ascorbate 6-phosphate. Protein N(pi)-phospho-L-histidine + Ascorbate <=> Protein histidine + L-Ascorbate 6-phosphate (R07671, EC 2.7.1.194). Catalysed by ascorbate PTS system EIIA or EIIAB component: HD_1859; ascorbate PTS system EIIB component: sgaT (HD_1860).
2. L-Ascorbate 6-phosphate <=> 3-Dehydro-L-gulonate 6-phosphate. L-Ascorbate 6-phosphate + H2O <=> 3-Dehydro-L-gulonate 6-phosphate (R07677, EC 3.1.1.-). Catalysed by L-ascorbate 6-phosphate lactonase: HD_1861.
3. 3-Dehydro-L-gulonate 6-phosphate <=> L-Xylulose 5-phosphate. 3-Dehydro-L-gulonate 6-phosphate + H+ <=> L-Xylulose 5-phosphate + CO2 (R07125, EC 4.1.1.85). Catalysed by 3-dehydro-L-gulonate-6-phosphate decarboxylase: sgaH (HD_1857).
4. L-Xylulose 5-phosphate <=> L-Ribulose 5-phosphate. L-Ribulose 5-phosphate <=> L-Xylulose 5-phosphate (R03244, EC 5.1.3.22). Catalysed by L-ribulose-5-phosphate 3-epimerase: sgbU (HD_1864).
5. L-Ribulose 5-phosphate <=> D-Xylulose 5-phosphate (R05850, EC 5.1.3.4). Catalysed by L-ribulose-5-phosphate 4-epimerase: sgbE (HD_1866).

[Phosphate acetyltransferase-acetate kinase pathway, acetyl-CoA => acetate (module M00579, complete in this genome)]
1. Acetyl-CoA <=> Acetyl phosphate. Acetyl-CoA + Orthophosphate <=> CoA + Acetyl phosphate (R00230, EC 2.3.1.8). Catalysed by phosphate acetyltransferase: pta (HD_1457).
2. Acetyl phosphate <=> Acetate. ATP + Acetate <=> ADP + Acetyl phosphate (R00315, EC 2.7.2.1). Catalysed by acetate kinase: ackA (HD_1456).

[Reductive pentose phosphate cycle (Calvin cycle) (module M00165, partly present)]
1. CO2 + D-Ribulose 1,5-bisphosphate <=> 3-Phospho-D-glycerate. Reaction R00024. No gene is listed for this step.
2. 3-Phospho-D-glycerate <=> 3-Phospho-D-glyceroyl phosphate. ATP + 3-Phospho-D-glycerate <=> ADP + 3-Phospho-D-glyceroyl phosphate (R01512, EC 2.7.2.3). Catalysed by phosphoglycerate kinase: pgk (HD_0865).
3. 3-Phospho-D-glyceroyl phosphate <=> D-Glyceraldehyde 3-phosphate. D-Glyceraldehyde 3-phosphate + Orthophosphate + NAD+ <=> 3-Phospho-D-glyceroyl phosphate + NADH + H+ (R01061, EC 1.2.1.12). Catalysed by glyceraldehyde 3-phosphate dehydrogenase (phosphorylating): gapA (HD_1291).
4. D-Glyceraldehyde 3-phosphate <=> Glycerone phosphate (R01015, EC 5.3.1.1). Catalysed by triosephosphate isomerase (TIM): tpiA (HD_0762).
5. D-Glyceraldehyde 3-phosphate + Glycerone phosphate <=> D-Fructose 1,6-bisphosphate. D-Fructose 1,6-bisphosphate <=> Glycerone phosphate + D-Glyceraldehyde 3-phosphate (R01068, EC 4.1.2.13). Catalysed by fructose-bisphosphate aldolase, class II: fbaA (HD_0864).
6. D-Fructose 1,6-bisphosphate <=> D-Fructose 6-phosphate. D-Fructose 1,6-bisphosphate + H2O <=> D-Fructose 6-phosphate + Orthophosphate (R00762, EC 3.1.3.11). Catalysed by fructose-1,6-bisphosphatase I: fbp (HD_0702).
7. D-Fructose 6-phosphate + D-Glyceraldehyde 3-phosphate <=> D-Erythrose 4-phosphate + D-Xylulose 5-phosphate. Reaction R01067 (tktA), as in step 8 of module M00004.
8. D-Erythrose 4-phosphate + Glycerone phosphate <=> Sedoheptulose 1,7-bisphosphate. Sedoheptulose 1,7-bisphosphate <=> Glycerone phosphate + D-Erythrose 4-phosphate (R01829, EC 4.1.2.13). Catalysed by fructose-bisphosphate aldolase, class II: fbaA.
9. From the product of step 7: D-Erythrose 4-phosphate + D-Fructose 6-phosphate <=> Sedoheptulose 7-phosphate + D-Glyceraldehyde 3-phosphate. Reaction R08575 (tal), as in step 7 of module M00004.
10. From the product of step 8: Sedoheptulose 1,7-bisphosphate <=> Sedoheptulose 7-phosphate. Reaction R01845. No gene is listed for this step.
11. Sedoheptulose 7-phosphate + D-Glyceraldehyde 3-phosphate <=> D-Ribose 5-phosphate + D-Xylulose 5-phosphate. Reaction R01641 (tktA), as in step 6 of module M00004.
12. D-Ribose 5-phosphate <=> D-Ribulose 5-phosphate. Reaction R01056 (rpiA), as in step 5 of module M00004.
13. From the product of step 11: D-Xylulose 5-phosphate <=> D-Ribulose 5-phosphate. Reaction R01529 (rpe), as in step 4 of module M00004.
14. D-Ribulose 5-phosphate <=> D-Ribulose 1,5-bisphosphate. Reaction R01523. No gene is listed for this step.

[Ectoine biosynthesis, aspartate => ectoine (module M00033, partly present)]
1. L-Aspartate <=> 4-Phospho-L-aspartate. ATP + L-Aspartate <=> ADP + 4-Phospho-L-aspartate (R00480, EC 2.7.2.4). Catalysed by aspartate kinase: lysC (HD_1375).
2. 4-Phospho-L-aspartate <=> L-Aspartate 4-semialdehyde. L-Aspartate 4-semialdehyde + Orthophosphate + NADP+ <=> 4-Phospho-L-aspartate + NADPH + H+ (R02291, EC 1.2.1.11). Catalysed by aspartate-semialdehyde dehydrogenase: asd (HD_0847).
3. L-Aspartate 4-semialdehyde <=> L-2,4-Diaminobutanoate. L-Glutamate + L-Aspartate 4-semialdehyde <=> 2-Oxoglutarate + L-2,4-Diaminobutanoate (R06977, EC 2.6.1.76). Catalysed by diaminobutyrate-2-oxoglutarate transaminase: dat (HD_0729).
4. L-2,4-Diaminobutanoate <=> N(gamma)-Acetyldiaminobutyrate. Reaction R06978. No gene is listed for this step.
5. N(gamma)-Acetyldiaminobutyrate <=> Ectoine. Reaction R06979. No gene is listed for this step.

[Dissimilatory nitrate reduction, nitrate => ammonia (module M00530, partly present)]
1. Nitrate => Nitrite. Nitrite + Acceptor + H2O <=> Nitrate + Reduced acceptor (R00798, EC 1.7.99.-). Catalysed by nitrate reductase (cytochrome): napA (HD_0074); nitrate reductase (cytochrome), electron transfer subunit: napB (HD_0078). Alternatively: 2 Ferrocytochrome + Nitrate <=> 2 Ferricytochrome + Nitrite + H2O (R03071, EC 1.9.6.1). Catalysed by nitrate reductase (cytochrome): napA.
2. Nitrite <=> Ammonia. Ammonia + 2 H2O + 6 Ferricytochrome c <=> Nitrite + 6 Ferrocytochrome c + 6 H+ (R05712, EC 1.7.2.2). Catalysed by nitrite reductase (cytochrome c-552): nrfA (HD_0344).

[Further reactions]
Acetyl-CoA <=> Malonyl-CoA. ATP + Acetyl-CoA + HCO3- <=> ADP + Orthophosphate + Malonyl-CoA (R00742, EC 6.4.1.2). Catalysed by acetyl-CoA carboxylase, biotin carboxylase subunit: accC (HD_0635); acetyl-CoA carboxylase carboxyl transferase subunit alpha: accA (HD_0051); acetyl-CoA carboxylase carboxyl transferase subunit beta: accD (HD_1466); acetyl-CoA carboxylase biotin carboxyl carrier protein: accB (HD_0634).
Succinate <=> Fumarate. Quinone + Succinate <=> Hydroquinone + Fumarate (R02164, EC 1.3.5.1). Catalysed by succinate dehydrogenase flavoprotein subunit: frdA (HD_0030); succinate dehydrogenase iron-sulfur subunit: frdB (HD_0032); succinate dehydrogenase subunit C: frdC (HD_0033); succinate dehydrogenase subunit D: frdD (HD_0034).
Fumarate <=> (S)-Malate. (S)-Malate <=> Fumarate + H2O (R01082, EC 4.2.1.2). Catalysed by fumarate hydratase, class II: fumC (HD_1986).
Oxaloacetate <=> (S)-Malate. (S)-Malate + NAD+ <=> Oxaloacetate + NADH + H+ (R00342, EC 1.1.1.37). Catalysed by malate dehydrogenase: mdh (HD_0264).
2-Phospho-D-glycerate <=> Phosphoenolpyruvate. 2-Phospho-D-glycerate <=> Phosphoenolpyruvate + H2O (R00658, EC 4.2.1.11). Catalysed by enolase 1/2/3: eno (HD_0477).
Formate + Tetrahydrofolate <=> 10-Formyltetrahydrofolate. Tetrahydrofolate + Formate + ATP <=> ADP + Orthophosphate + 10-Formyltetrahydrofolate (R00943, EC 6.3.4.3). Catalysed by formate--tetrahydrofolate ligase: fhs (HD_1282).
10-Formyltetrahydrofolate <=> 5,10-Methenyltetrahydrofolate. 5,10-Methenyltetrahydrofolate + H2O <=> 10-Formyltetrahydrofolate + H+ (R01655, EC 3.5.4.9). Catalysed by methylenetetrahydrofolate dehydrogenase (NADP+) / methenyltetrahydrofolate cyclohydrolase: folD (HD_1108).
5,10-Methenyltetrahydrofolate <=> 5,10-Methylenetetrahydrofolate. 5,10-Methylenetetrahydrofolate + NADP+ <=> 5,10-Methenyltetrahydrofolate + NADPH (R01220, EC 1.5.1.5). Catalysed by methylenetetrahydrofolate dehydrogenase (NADP+) / methenyltetrahydrofolate cyclohydrolase: folD.
(2R)-3-Sulfolactate <=> 3-Sulfopyruvate. (2R)-3-Sulfolactate + NAD+ <=> 3-Sulfopyruvate + NADH + H+ (R07136, EC 1.1.1.37). Catalysed by malate dehydrogenase: mdh.
D-Fructose 6-phosphate <=> D-Fructose 1,6-bisphosphate. ATP + D-Fructose 6-phosphate <=> ADP + D-Fructose 1,6-bisphosphate (R00756, EC 2.7.1.11). Catalysed by 6-phosphofructokinase 1: pfkA (HD_0465).
Oxaloacetate <=> Phosphoenolpyruvate. ATP + Oxaloacetate <=> ADP + Phosphoenolpyruvate + CO2 (R00341, EC 4.1.1.49). Catalysed by phosphoenolpyruvate carboxykinase (ATP): pckA (HD_1331).
(S)-Malate <=> Pyruvate + CO2. (S)-Malate + NADP+ <=> Pyruvate + CO2 + NADPH + H+ (R00216, EC 1.1.1.40). Catalysed by malate dehydrogenase (oxaloacetate-decarboxylating)(NADP+): maeA (HD_1247).
(S)-Malate <=> Oxaloacetate. (S)-Malate + Quinone <=> Oxaloacetate + Hydroquinone (R00361, EC 1.1.5.4). Catalysed by malate dehydrogenase (quinone): mqo (HD_0165).
Pyruvate <=> Phosphoenolpyruvate. ATP + Pyruvate <=> ADP + Phosphoenolpyruvate (R00200, EC 2.7.1.40). Catalysed by pyruvate kinase: pykA (HD_0446).
Pyruvate <=> Acetyl-CoA. Pyruvate + CoA + NAD+ <=> Acetyl-CoA + CO2 + NADH + H+ (R00209, EC 1.2.1.104). Catalysed by pyruvate dehydrogenase E1 component: aceE (HD_1625); dihydrolipoyl dehydrogenase: lpdA (HD_1623); pyruvate dehydrogenase E2 component (dihydrolipoyllysine-residue acetyltransferase): aceF (HD_1624).
Pyruvate <=> Acetyl-CoA. Acetyl-CoA + Formate <=> CoA + Pyruvate (R00212, EC 2.3.1.54). Catalysed by formate C-acetyltransferase: pflB (HD_0990).
2-Oxoglutarate <=> Succinyl-CoA. 2-Oxoglutarate + CoA + NAD+ <=> Succinyl-CoA + CO2 + NADH + H+ (R08549, EC 1.2.1.105). Catalysed by 2-oxoglutarate dehydrogenase E1 component: sucA (HD_1336); dihydrolipoyl dehydrogenase: lpdA; 2-oxoglutarate dehydrogenase E2 component (dihydrolipoamide succinyltransferase): sucB (HD_1334).
L-Glutamate <=> L-Glutamyl-tRNA(Glu). tRNA(Glu) + L-Glutamate + ATP <=> L-Glutamyl-tRNA(Glu) + Diphosphate + AMP (R05578, EC 6.1.1.17). Catalysed by glutamyl-tRNA synthetase: gltX (HD_0320).
Hydroxymethylbilane <=> Uroporphyrinogen III. Hydroxymethylbilane <=> Uroporphyrinogen III + H2O (R03165, EC 4.2.1.75). Catalysed by uroporphyrinogen-III synthase: hemD (HD_1742).
Uroporphyrinogen III <=> Precorrin 2. 2 S-Adenosyl-L-methionine + Uroporphyrinogen III <=> 2 S-Adenosyl-L-homocysteine + Precorrin 2 (R03194, EC 2.1.1.107). Catalysed by uroporphyrin-III C-methyltransferase: hemX (HD_1741).
D-Ribose 5-phosphate <=> 5-Phospho-alpha-D-ribose 1-diphosphate. ATP + D-Ribose 5-phosphate <=> AMP + 5-Phospho-alpha-D-ribose 1-diphosphate (R01049, EC 2.7.6.1). Catalysed by ribose-phosphate pyrophosphokinase: prsA (HD_1627).
Glutaconyl-1-CoA <=> Crotonoyl-CoA. Glutaconyl-1-CoA <=> Crotonoyl-CoA + CO2 (R03028, EC 1.3.8.6, 7.2.4.5). Catalysed by carboxybiotin decarboxylase: oadB (HD_0782).
L-Serine <=> O-Acetyl-L-serine. L-Serine + Acetyl-CoA <=> O-Acetyl-L-serine + CoA (R00586, EC 2.3.1.30). Catalysed by serine O-acetyltransferase: cysE (HD_0659).
Hydrogen sulfide + O-Acetyl-L-serine <=> Acetate + L-Cysteine. O-Acetyl-L-serine + Hydrogen sulfide <=> L-Cysteine + Acetate (R00897, EC 2.5.1.47). Catalysed by cysteine synthase: cysK (HD_0896).
2-Phospho-D-glycerate <=> 3-Phospho-D-glycerate (R01518, EC 5.4.2.11). Catalysed by 2,3-bisphosphoglycerate-dependent phosphoglycerate mutase: gpmA (HD_1659).
alpha-D-Glucose 6-phosphate <=> beta-D-Fructose 6-phosphate (R02740, EC 5.3.1.9). Catalysed by glucose-6-phosphate isomerase: pgi.
4-Hydroxybenzoate <=> Phenol. 4-Hydroxybenzoate <=> Phenol + CO2 (R01238, EC 4.1.1.61). Catalysed by flavin prenyltransferase: ubiX (HD_1360).
Formate <=> CO2. Formate + NAD+ <=> H+ + CO2 + NADH (R00519, EC 1.17.1.9). Catalysed by formate dehydrogenase subunit gamma: fdnI (HD_1111).
L-Aspartate 4-semialdehyde <=> (2S,4S)-4-Hydroxy-2,3,4,5-tetrahydrodipicolinate. L-Aspartate 4-semialdehyde + Pyruvate <=> (2S,4S)-4-Hydroxy-2,3,4,5-tetrahydrodipicolinate + H2O (R10147, EC 4.3.3.7). Catalysed by 4-hydroxy-tetrahydrodipicolinate synthase: dapA (HD_1107).
L-2,4-Diaminobutanoate <=> 1,3-Diaminopropane. L-2,4-Diaminobutanoate <=> 1,3-Diaminopropane + CO2 (R07650, EC 4.1.1.86). Catalysed by L-2,4-diaminobutyrate decarboxylase: ddc (HD_0726).
Ammonia <=> L-Glutamine. ATP + L-Glutamate + Ammonia <=> ADP + Orthophosphate + L-Glutamine (R00253, EC 6.3.1.2). Catalysed by glutamine synthetase: glnA (HD_0750).
3'-Phosphoadenylyl sulfate <=> Adenylyl sulfate. 3'-Phosphoadenylyl sulfate + H2O <=> Adenylyl sulfate + Orthophosphate (R00508, EC 3.1.3.7). Catalysed by 3'(2'), 5'-bisphosphate nucleotidase: cysQ (HD_0840).
Thiosulfate <=> Sulfite. Thiosulfate + Cyanide ion <=> Sulfite + Thiocyanate (R01931, EC 2.8.1.1). Catalysed by thiosulfate sulfurtransferase: glpE (HD_0330).
D-Glucose 1-phosphate <=> UDP-glucose. UTP + D-Glucose 1-phosphate <=> Diphosphate + UDP-glucose (R00289, EC 2.7.7.9). Catalysed by UTP--glucose-1-phosphate uridylyltransferase: galU (HD_1431).
D-Fructose 1-phosphate <=> Glycerone phosphate. D-Fructose 1-phosphate <=> Glycerone phosphate + D-Glyceraldehyde (R02568, EC 4.1.2.13). Catalysed by fructose-bisphosphate aldolase, class II: fbaA.
Pyridoxamine <=> Pyridoxal. Pyridoxamine + H2O + Oxygen <=> Pyridoxal + Ammonia + Hydrogen peroxide (R01710, EC 1.4.3.5). Catalysed by pyridoxamine 5'-phosphate oxidase: pdxH (HD_0214).
Pyridoxine <=> Pyridoxal. Pyridoxine + Oxygen <=> Pyridoxal + Hydrogen peroxide (R01711, EC 1.4.3.5). Catalysed by pyridoxamine 5'-phosphate oxidase: pdxH.
Trimethylamine N-oxide <=> Trimethylamine. Trimethylamine + 2 Ferricytochrome c + H2O <=> Trimethylamine N-oxide + 2 Ferrocytochrome c + 2 H+ (R02560, EC 1.7.2.3). Catalysed by trimethylamine-N-oxide reductase (cytochrome c): torZ (HD_1394).
4-Hydroxyphenylacetate <=> 3,4-Dihydroxyphenylacetate. 4-Hydroxyphenylacetate + Oxygen + NADH + H+ <=> 3,4-Dihydroxyphenylacetate + NAD+ + H2O (R02698, EC 1.14.14.9). Catalysed by flavin reductase (NADH): hpaC (HD_0987).
N-Succinyl-LL-2,6-diaminoheptanedioate <=> LL-2,6-Diaminoheptanedioate. N-Succinyl-LL-2,6-diaminoheptanedioate + H2O <=> Succinate + LL-2,6-Diaminoheptanedioate (R02734, EC 3.5.1.18). Catalysed by succinyl-diaminopimelate desuccinylase: dapE (HD_0642).
LL-2,6-Diaminoheptanedioate <=> meso-2,6-Diaminoheptanedioate (R02735, EC 5.1.1.7). Catalysed by diaminopimelate epimerase: dapF (HD_0026).
meso-2,6-Diaminoheptanedioate <=> L-Lysine. meso-2,6-Diaminoheptanedioate <=> L-Lysine + CO2 (R00451, EC 4.1.1.20). Catalysed by diaminopimelate decarboxylase: lysA (HD_0036).
O-Phospho-L-serine <=> 3-Phosphonooxypyruvate. O-Phospho-L-serine + 2-Oxoglutarate <=> 3-Phosphonooxypyruvate + L-Glutamate (R04173, EC 2.6.1.52). Catalysed by phosphoserine aminotransferase: serC (HD_1382).
2,3,4,5-Tetrahydrodipicolinate <=> (2S,4S)-4-Hydroxy-2,3,4,5-tetrahydrodipicolinate. 2,3,4,5-Tetrahydrodipicolinate + NAD+ + H2O <=> (2S,4S)-4-Hydroxy-2,3,4,5-tetrahydrodipicolinate + NADH + H+ (R04198, EC 1.17.1.8). Catalysed by 4-hydroxy-tetrahydrodipicolinate reductase: dapB (HD_1398).
2,3,4,5-Tetrahydrodipicolinate <=> (2S,4S)-4-Hydroxy-2,3,4,5-tetrahydrodipicolinate. 2,3,4,5-Tetrahydrodipicolinate + NADP+ + H2O <=> (2S,4S)-4-Hydroxy-2,3,4,5-tetrahydrodipicolinate + NADPH + H+ (R04199, EC 1.17.1.8). Catalysed by 4-hydroxy-tetrahydrodipicolinate reductase: dapB.
2,3,4,5-Tetrahydrodipicolinate <=> N-Succinyl-2-L-amino-6-oxoheptanedioate. Succinyl-CoA + 2,3,4,5-Tetrahydrodipicolinate + H2O <=> CoA + N-Succinyl-2-L-amino-6-oxoheptanedioate (R04365, EC 2.3.1.117). Catalysed by 2,3,4,5-tetrahydropyridine-2,6-dicarboxylate N-succinyltransferase: dapD (HD_0630).
N-Succinyl-LL-2,6-diaminoheptanedioate <=> N-Succinyl-2-L-amino-6-oxoheptanedioate. N-Succinyl-LL-2,6-diaminoheptanedioate + 2-Oxoglutarate <=> N-Succinyl-2-L-amino-6-oxoheptanedioate + L-Glutamate (R04475, EC 2.6.1.17). Catalysed by acetylornithine/N-succinyldiaminopimelate aminotransferase: argD (HD_0892).

[Other genes on the map]
fdx2 (HD_1088): ferredoxin [K04755]
torY (HD_1393): cytochrome c-type protein TorY [K07821]

[Modules complete in this genome]
Pentose phosphate pathway (Pentose phosphate cycle) (M00004)
Pentose phosphate pathway, oxidative phase, glucose-6P => ribulose-5P (M00006)
Pentose phosphate pathway, non-oxidative phase, fructose-6P => ribose-5P (M00007)
Ascorbate degradation, ascorbate => D-xylulose-5P (M00550)
Phosphate acetyltransferase-acetate kinase pathway, acetyl-CoA => acetate (M00579)
